One subsystem of Model Exported from COBRA Toolbox (hongzhonglu/yeast_GEM_multi_omics_analysis), a genome-scale metabolic model of Saccharomyces cerevisiae S288C: 66 reactions and 11 genes.

- H2O + mannosylinositol phosphorylceramide A (C24) -> ceramide-1 (C24) + mannose-1D-myo-inositol 1-phosphate in the cytoplasm. IPS phospholipase C, encoded by ISC1.
- H2O + mannosylinositol phosphorylceramide A (C26) -> ceramide-1 (C26) + mannose-1D-myo-inositol 1-phosphate in the cytoplasm. IPS phospholipase C, encoded by ISC1.
- H2O + mannosylinositol phosphorylceramide B' (C24) -> ceramide-2' (C24) + mannose-1D-myo-inositol 1-phosphate in the cytoplasm. IPS phospholipase C, encoded by ISC1.
- H2O + mannosylinositol phosphorylceramide B' (C26) -> ceramide-2' (C26) + mannose-1D-myo-inositol 1-phosphate in the cytoplasm. IPS phospholipase C, encoded by ISC1.
- H2O + mannosylinositol phosphorylceramide B (C24) -> ceramide-2 (C24) + mannose-1D-myo-inositol 1-phosphate in the cytoplasm. IPS phospholipase C, encoded by ISC1.
- H2O + mannosylinositol phosphorylceramide B (C26) -> ceramide-2 (C26) + mannose-1D-myo-inositol 1-phosphate in the cytoplasm. IPS phospholipase C, encoded by ISC1.
- H2O + mannosylinositol phosphorylceramide C (C24) -> ceramide-3 (C24) + mannose-1D-myo-inositol 1-phosphate in the cytoplasm. IPS phospholipase C, encoded by ISC1.
- H2O + mannosylinositol phosphorylceramide C (C26) -> ceramide-3 (C26) + mannose-1D-myo-inositol 1-phosphate in the cytoplasm. IPS phospholipase C, encoded by ISC1.
- H2O + mannosylinositol phosphorylceramide D (C24) -> ceramide-4 (C24) + mannose-1D-myo-inositol 1-phosphate in the cytoplasm. IPS phospholipase C, encoded by ISC1.
- H2O + mannosylinositol phosphorylceramide D (C26) -> ceramide-4 (C26) + mannose-1D-myo-inositol 1-phosphate in the cytoplasm. IPS phospholipase C, encoded by ISC1.
- H2O + inositol phosphomannosylinositol phosphoceramide A (C24) -> ceramide-1 (C24) + mannose-(1D-myo-inositol 1-phosphate)2 in the cytoplasm. IPS phospholipase C, encoded by ISC1.
- H2O + inositol phosphomannosylinositol phosphoceramide A (C26) -> ceramide-1 (C26) + mannose-(1D-myo-inositol 1-phosphate)2 in the cytoplasm. IPS phospholipase C, encoded by ISC1.
- H2O + inositol phosphomannosylinositol phosphoceramide B' (C24) -> ceramide-2' (C24) + mannose-(1D-myo-inositol 1-phosphate)2 in the cytoplasm. IPS phospholipase C, encoded by ISC1.
- H2O + inositol phosphomannosylinositol phosphoceramide B' (C26) -> ceramide-2' (C26) + mannose-(1D-myo-inositol 1-phosphate)2 in the cytoplasm. IPS phospholipase C, encoded by ISC1.
- H2O + inositol phosphomannosylinositol phosphoceramide B (C24) -> ceramide-2 (C24) + mannose-(1D-myo-inositol 1-phosphate)2 in the cytoplasm. IPS phospholipase C, encoded by ISC1.
- H2O + inositol phosphomannosylinositol phosphoceramide B (C26) -> ceramide-2 (C26) + mannose-(1D-myo-inositol 1-phosphate)2 in the cytoplasm. IPS phospholipase C, encoded by ISC1.
- H2O + inositol phosphomannosylinositol phosphoceramide C (C24) -> ceramide-3 (C24) + mannose-(1D-myo-inositol 1-phosphate)2 in the cytoplasm. IPS phospholipase C, encoded by ISC1.
- H2O + inositol phosphomannosylinositol phosphoceramide C (C26) -> ceramide-3 (C26) + mannose-(1D-myo-inositol 1-phosphate)2 in the cytoplasm. IPS phospholipase C, encoded by ISC1.
- H2O + inositol phosphomannosylinositol phosphoceramide D (C24) -> ceramide-4 (C24) + mannose-(1D-myo-inositol 1-phosphate)2 in the cytoplasm. IPS phospholipase C, encoded by ISC1.
- H2O + inositol phosphomannosylinositol phosphoceramide D (C26) -> ceramide-4 (C26) + mannose-(1D-myo-inositol 1-phosphate)2 in the cytoplasm. IPS phospholipase C, encoded by ISC1.
- H2O + inositol-P-ceramide A (C24) -> 1D-myo-inositol 3-phosphate + ceramide-1 (C24) + 2 H+ in the cytoplasm. IPS phospholipase C, encoded by ISC1. model.S(606,481) curated (PR #222)
- H2O + inositol-P-ceramide A (C26) -> 1D-myo-inositol 3-phosphate + ceramide-1 (C26) + 2 H+ in the cytoplasm. IPS phospholipase C, encoded by ISC1. model.S(606,482) curated (PR #222)
- H2O + inositol-P-ceramide B' (C24) -> 1D-myo-inositol 3-phosphate + ceramide-2' (C24) + 2 H+ in the cytoplasm. IPS phospholipase C, encoded by ISC1. model.S(606,483) curated (PR #222)
- H2O + inositol-P-ceramide B' (C26) -> 1D-myo-inositol 3-phosphate + ceramide-2' (C26) + 2 H+ in the cytoplasm. IPS phospholipase C, encoded by ISC1. model.S(606,484) curated (PR #222)
- H2O + inositol-P-ceramide B (C24) -> 1D-myo-inositol 3-phosphate + ceramide-2 (C24) + 2 H+ in the cytoplasm. IPS phospholipase C, encoded by ISC1. model.S(606,485) curated (PR #222)
- H2O + inositol-P-ceramide B (C26) -> 1D-myo-inositol 3-phosphate + ceramide-2 (C26) + 2 H+ in the cytoplasm. IPS phospholipase C, encoded by ISC1. model.S(606,486) curated (PR #222)
- H2O + inositol-P-ceramide C (C24) -> 1D-myo-inositol 3-phosphate + ceramide-3 (C24) + 2 H+ in the cytoplasm. IPS phospholipase C, encoded by ISC1. model.S(606,487) curated (PR #222)
- H2O + inositol-P-ceramide C (C26) -> 1D-myo-inositol 3-phosphate + ceramide-3 (C26) + 2 H+ in the cytoplasm. IPS phospholipase C, encoded by ISC1. model.S(606,488) curated (PR #222)
- H2O + inositol-P-ceramide D (C24) -> 1D-myo-inositol 3-phosphate + ceramide-4 (C24) + 2 H+ in the cytoplasm. IPS phospholipase C, encoded by ISC1. model.S(606,489) curated (PR #222)
- H2O + inositol-P-ceramide D (C26) -> 1D-myo-inositol 3-phosphate + ceramide-4 (C26) + 2 H+ in the cytoplasm. IPS phospholipase C, encoded by ISC1. model.S(606,490) curated (PR #222)
- H2O + mannosylinositol phosphorylceramide A (C24) -> ceramide-1 (C24) + mannose-1D-myo-inositol 1-phosphate in the cytoplasm. IPS phospholipase C, encoded by ISC1.
- H2O + mannosylinositol phosphorylceramide A (C26) -> ceramide-1 (C26) + mannose-1D-myo-inositol 1-phosphate in the cytoplasm. IPS phospholipase C, encoded by ISC1.
- H2O + mannosylinositol phosphorylceramide B' (C24) -> ceramide-2' (C24) + mannose-1D-myo-inositol 1-phosphate in the cytoplasm. IPS phospholipase C, encoded by ISC1.
- H2O + mannosylinositol phosphorylceramide B' (C26) -> ceramide-2' (C26) + mannose-1D-myo-inositol 1-phosphate in the cytoplasm. IPS phospholipase C, encoded by ISC1.
- H2O + mannosylinositol phosphorylceramide B (C24) -> ceramide-2 (C24) + mannose-1D-myo-inositol 1-phosphate in the cytoplasm. IPS phospholipase C, encoded by ISC1.
- H2O + mannosylinositol phosphorylceramide B (C26) -> ceramide-2 (C26) + mannose-1D-myo-inositol 1-phosphate in the cytoplasm. IPS phospholipase C, encoded by ISC1.
- H2O + mannosylinositol phosphorylceramide C (C24) -> ceramide-3 (C24) + mannose-1D-myo-inositol 1-phosphate in the cytoplasm. IPS phospholipase C, encoded by ISC1.
- H2O + mannosylinositol phosphorylceramide C (C26) -> ceramide-3 (C26) + mannose-1D-myo-inositol 1-phosphate in the cytoplasm. IPS phospholipase C, encoded by ISC1.
- H2O + mannosylinositol phosphorylceramide D (C24) -> ceramide-4 (C24) + mannose-1D-myo-inositol 1-phosphate in the cytoplasm. IPS phospholipase C, encoded by ISC1.
- H2O + mannosylinositol phosphorylceramide D (C26) -> ceramide-4 (C26) + mannose-1D-myo-inositol 1-phosphate in the cytoplasm. IPS phospholipase C, encoded by ISC1.
- H2O + inositol phosphomannosylinositol phosphoceramide A (C24) -> ceramide-1 (C24) + mannose-(1D-myo-inositol 1-phosphate)2 in the cytoplasm. IPS phospholipase C, encoded by ISC1.
- H2O + inositol phosphomannosylinositol phosphoceramide A (C26) -> ceramide-1 (C26) + mannose-(1D-myo-inositol 1-phosphate)2 in the cytoplasm. IPS phospholipase C, encoded by ISC1.
- H2O + inositol phosphomannosylinositol phosphoceramide B' (C24) -> ceramide-2' (C24) + mannose-(1D-myo-inositol 1-phosphate)2 in the cytoplasm. IPS phospholipase C, encoded by ISC1.
- H2O + inositol phosphomannosylinositol phosphoceramide B' (C26) -> ceramide-2' (C26) + mannose-(1D-myo-inositol 1-phosphate)2 in the cytoplasm. IPS phospholipase C, encoded by ISC1.
- H2O + inositol phosphomannosylinositol phosphoceramide B (C24) -> ceramide-2 (C24) + mannose-(1D-myo-inositol 1-phosphate)2 in the cytoplasm. IPS phospholipase C, encoded by ISC1.
- H2O + inositol phosphomannosylinositol phosphoceramide B (C26) -> ceramide-2 (C26) + mannose-(1D-myo-inositol 1-phosphate)2 in the cytoplasm. IPS phospholipase C, encoded by ISC1.
- H2O + inositol phosphomannosylinositol phosphoceramide C (C24) -> ceramide-3 (C24) + mannose-(1D-myo-inositol 1-phosphate)2 in the cytoplasm. IPS phospholipase C, encoded by ISC1.
- H2O + inositol phosphomannosylinositol phosphoceramide C (C26) -> ceramide-3 (C26) + mannose-(1D-myo-inositol 1-phosphate)2 in the cytoplasm. IPS phospholipase C, encoded by ISC1.
- H2O + inositol phosphomannosylinositol phosphoceramide D (C24) -> ceramide-4 (C24) + mannose-(1D-myo-inositol 1-phosphate)2 in the cytoplasm. IPS phospholipase C, encoded by ISC1.
- H2O + inositol phosphomannosylinositol phosphoceramide D (C26) -> ceramide-4 (C26) + mannose-(1D-myo-inositol 1-phosphate)2 in the cytoplasm. IPS phospholipase C, encoded by ISC1.
- H2O + inositol-P-ceramide A (C24) -> 1D-myo-inositol 1-phosphate + ceramide-1 (C24) + 2 H+ in the cytoplasm. IPS phospholipase C, encoded by ISC1. model.S(602,511) curated (PR #222)
- H2O + inositol-P-ceramide A (C26) -> 1D-myo-inositol 1-phosphate + ceramide-1 (C26) + 2 H+ in the cytoplasm. IPS phospholipase C, encoded by ISC1. model.S(602,512) curated (PR #222)
- H2O + inositol-P-ceramide B' (C24) -> 1D-myo-inositol 1-phosphate + ceramide-2' (C24) + 2 H+ in the cytoplasm. IPS phospholipase C, encoded by ISC1. model.S(602,513) curated (PR #222)
- H2O + inositol-P-ceramide B' (C26) -> 1D-myo-inositol 1-phosphate + ceramide-2' (C26) + 2 H+ in the cytoplasm. IPS phospholipase C, encoded by ISC1. model.S(602,514) curated (PR #222)
- H2O + inositol-P-ceramide B (C24) -> 1D-myo-inositol 1-phosphate + ceramide-2 (C24) + 2 H+ in the cytoplasm. IPS phospholipase C, encoded by ISC1. model.S(602,515) curated (PR #222)
- H2O + inositol-P-ceramide B (C26) -> 1D-myo-inositol 1-phosphate + ceramide-2 (C26) + 2 H+ in the cytoplasm. IPS phospholipase C, encoded by ISC1. model.S(602,516) curated (PR #222)
- H2O + inositol-P-ceramide C (C24) -> 1D-myo-inositol 1-phosphate + ceramide-3 (C24) + 2 H+ in the cytoplasm. IPS phospholipase C, encoded by ISC1. model.S(602,517) curated (PR #222)
- H2O + inositol-P-ceramide C (C26) -> 1D-myo-inositol 1-phosphate + ceramide-3 (C26) + 2 H+ in the cytoplasm. IPS phospholipase C, encoded by ISC1. model.S(602,518) curated (PR #222)
- H2O + inositol-P-ceramide D (C24) -> 1D-myo-inositol 1-phosphate + ceramide-4 (C24) + 2 H+ in the cytoplasm. IPS phospholipase C, encoded by ISC1. model.S(602,519) curated (PR #222)
- H2O + inositol-P-ceramide D (C26) -> 1D-myo-inositol 1-phosphate + ceramide-4 (C26) + 2 H+ in the cytoplasm. IPS phospholipase C, encoded by ISC1. model.S(602,520) curated (PR #222)
- H+ + L-serine + palmitoyl-CoA -> 3-ketosphinganine + CO2 + CoA in the cytoplasm. serine palmitotransferase, encoded by LCB1 and SAC1 and LCB2 and ORM1 and ORM2 and TSC3. model.S(602,761) curated (PR #222)
- 3-ketosphinganine + H+ + NADPH -> NADP(+) + sphinganine in the cytoplasm. 3-dehydrosphinganine reductase, encoded by TSC10. model.S(602,36) curated (PR #222)
- ATP + sphinganine -> ADP + H+ + sphinganine 1-phosphate in the cytoplasm. sphingolipid long chain base kinase (sphinganine), encoded by LCB5 or LCB4.
- sphinganine 1-phosphate -> hexadecanal + O-phosphoethanolamine in the cytoplasm. sphinganine phosphate lyase, encoded by DPL1.
- ATP + phytosphingosine -> ADP + H+ + phytosphingosine 1-phosphate in the cytoplasm. sphingolipid long chain base kinase (phytosphingosine), encoded by LCB5 or LCB4.
- phytosphingosine 1-phosphate -> 2-hydroxyhexadecanal + O-phosphoethanolamine in the cytoplasm. Phytosphingosine phosphate lyase, encoded by DPL1.

Genes: TSC10, ISC1, DPL1, LCB1, SAC1, LCB2, ORM1, ORM2, TSC3, LCB5, LCB4

Subsystem: Sphingolipid metabolism